Reactions with no subsystem in Roseicyclus elongatus DSM 19469 (part 1 of 2)
Subsystem of KBase model GCF_000590925.1, a genome-scale metabolic model of Roseicyclus elongatus DSM 19469. It holds 179 reactions and 172 genes.

- ATP + CoA + fa6 -> PPi + AMP + fa6coa in the cytosol. FACOAL160(ISO) (EC 6.2.1.3), encoded by ROSELON_RS01530 and ROSELON_RS03605 and ROSELON_RS03350 and ROSELON_RS16765 and ROSELON_RS00915 and ROSELON_RS02750.
- fa6coa + 1-isohexadecanoyl-sn-glycerol 3-phosphate -> CoA + H+ + 1,2-diisohexadecanoyl-sn-glycerol 3-phosphate in the cytosol. isohexadecanoyl-1-acylglycerol-3-phosphate O-acyltransferase (EC 2.3.1.51), encoded by ROSELON_RS12695.
- Glycerol-3-phosphate + fa6coa -> CoA + 1-isohexadecanoyl-sn-glycerol 3-phosphate in the cytosol. isohexadecanoyl-glycerol-3-phosphate O-acyltransferase (EC 2.3.1.15), encoded by ROSELON_RS11920 and ROSELON_RS03260.
- Citrate <-> Isocitrate in the cytosol. citrate hydroxymutase (EC 4.2.1.3), encoded by ROSELON_RS15265 and ROSELON_RS10045.
- NAD + (S,S)-2,3-Butanediol <-> NADH + H+ + (S)-Acetoin in the cytosol. (S,S)-Butane-2,3-diol:NAD+ oxidoreductase, encoded by ROSELON_RS17125.
- -> DNA replication in the cytosol. DNA replication, encoded by ROSELON_RS16165 and ROSELON_RS14440 and ROSELON_RS06065 and ROSELON_RS03095 and ROSELON_RS09080 and ROSELON_RS00375 and ROSELON_RS06090 and ROSELON_RS07180 and ROSELON_RS09880 and ROSELON_RS00325 and ROSELON_RS01695 and ROSELON_RS14605 and ROSELON_RS12345 and ROSELON_RS01305 and ROSELON_RS12405 and ROSELON_RS16095 and ROSELON_RS06085 and ROSELON_RS16160 and ROSELON_RS04410.
- 35.5403 H2O + 40.1102 ATP + 0.00309647 NAD + 0.00309647 NADP + 0.00309647 CoA + 0.00309647 FAD + 0.00309647 Pyridoxal phosphate + 0.00309647 S-Adenosyl-L-methionine + 0.219088 L-Glutamate + 0.00309647 Heme + 0.00309647 Mn2+ + 0.50987 Glycine + 0.00309647 Zn2+ + 0.427934 L-Alanine + 0.135407 GTP + 0.285438 L-Lysine + 0.200831 L-Aspartate + 0.00309647 GSH + 0.00309647 Sulfate + 0.246697 L-Arginine + 0.0841036 CTP + 0.219088 L-Glutamine + 0.179456 L-Serine + 0.00309647 TPP + 0.00309647 Cu2+ + 0.127801 L-Methionine + 0.0908319 UTP + 0.00309647 Ca2+ + 0.0472019 L-Tryptophan + 0.154519 L-Phenylalanine + 0.120677 L-Tyrosine + 0.0761465 L-Cysteine + 0.00309647 Tetrahydrofolate + 0.00309647 Cl- + 0.375389 L-Leucine + 0.0109884 dATP + 0.00309647 Putrescine + 0.0792636 L-Histidine + 0.184355 L-Proline + 0.200831 L-Asparagine + 0.00309647 Co2+ + 0.352233 L-Valine + 0.211073 L-Threonine + 0.00309647 Calomide + 0.00309647 10-Formyltetrahydrofolate + 0.00309647 K+ + 0.00309647 Riboflavin + 0.0210477 dGTP + 0.00309647 Mg + 0.00309647 Spermidine + 0.241799 L-Isoleucine + 0.00309647 5-Methyltetrahydrofolate + 0.0210477 dCTP + 0.0109884 TTP + 0.00309647 Siroheme + 0.0250106 Bactoprenyl diphosphate + 0.00309647 Fe2+ + 0.00309647 fe3 + 0.00309647 ACP + 0.00309647 2-Demethylmenaquinone 8 + 0.0250106 core oligosaccharide lipid A + 0.00309647 Menaquinone 8 + 0.010648 phosphatidylethanolamine dioctadecanoyl + 0.010648 Phosphatidylglycerol dioctadecanoyl + 0.00309647 Ubiquinone-8 + 0.0250106 Peptidoglycan polymer (n subunits) + 0.010648 Diisoheptadecanoylphosphatidylethanolamine + 0.010648 Dianteisoheptadecanoylphosphatidylethanolamine + 0.010648 Diisoheptadecanoylphosphatidylglycerol + 0.010648 Dianteisoheptadecanoylphosphatidylglycerol + 0.010648 Stearoylcardiolipin (B. subtilis) + 0.010648 Isoheptadecanoylcardiolipin (B. subtilis) + 0.010648 Anteisoheptadecanoylcardiolipin (B. subtilis) + Protein biosynthesis + DNA replication + RNA transcription -> 40 ADP + 39.9969 Phosphate + 0.48459 PPi + 40 H+ + 0.00309647 Dimethylbenzimidazole + 0.00309647 Cobinamide + Biomass + 0.00309647 apo-ACP + 0.0250106 Peptidoglycan polymer (n-1 subunits) in the cytosol. GramNegativeBiomass auto biomass, no gene assigned.
- Undecaprenyl-diphospho-N-acetylmuramoyl--N-acetylglucosamine-L-ala-D-glu-meso-2-6-diaminopimeloyl-D-ala-D-ala + Peptidoglycan polymer (n-1 subunits) <-> Bactoprenyl diphosphate + Peptidoglycan polymer (n subunits) in the cytosol. Peptidoglycan subunit synthesis, encoded by ROSELON_RS04660.
- H2O + gly-asp-L <-> Glycine + L-Aspartate in the cytosol. aminopeptidase (EC 3.4.13.18), encoded by ROSELON_RS04570 or ROSELON_RS17105 or ROSELON_RS15455 or ROSELON_RS05690.
- H2O + Gly-Phe <-> Glycine + L-Phenylalanine in the cytosol. Gly-Phe aminopeptidase (EC 3.4.11.2), encoded by ROSELON_RS04570 or ROSELON_RS17105 or ROSELON_RS15455 or ROSELON_RS05690.
- H2O + L-alanylglycine <-> Glycine + L-Alanine in the cytosol. aminopeptidase (EC 3.4.13.18), encoded by ROSELON_RS04570 or ROSELON_RS17105 or ROSELON_RS15455 or ROSELON_RS05690.
- H2O + Gly-Tyr <-> Glycine + L-Tyrosine in the cytosol. Gly-Try aminopeptidase (EC 3.4.11.2), encoded by ROSELON_RS04570 or ROSELON_RS17105 or ROSELON_RS15455 or ROSELON_RS05690.
- H2O + Gly-Gln <-> Glycine + L-Glutamine in the cytosol. aminopeptidase (EC 3.4.13.18), encoded by ROSELON_RS04570 or ROSELON_RS17105 or ROSELON_RS15455 or ROSELON_RS05690.
- H2O + Gly-Cys <-> Glycine + L-Cysteine in the cytosol. Gly-Cys aminopeptidase (EC 3.4.11.2), encoded by ROSELON_RS04570 or ROSELON_RS17105 or ROSELON_RS15455 or ROSELON_RS05690.
- H2O + gly-glu-L <-> L-Glutamate + Glycine in the cytosol. methionyl aminopeptidase, encoded by ROSELON_RS04570 or ROSELON_RS17105 or ROSELON_RS15455 or ROSELON_RS05690.
- H2O + ala-L-glu-L <-> L-Glutamate + L-Alanine in the cytosol. methionyl aminopeptidase, encoded by ROSELON_RS04570 or ROSELON_RS17105 or ROSELON_RS15455 or ROSELON_RS05690.
- 2-Oxoglutarate + 4-Hydroxy-L-glutamate <-> L-Glutamate + 4-Hydroxy-2-oxoglutarate in the cytosol. 4-Hydroxy-L-glutamate:2-oxoglutarate aminotransferase (EC 2.6.1.23), encoded by ROSELON_RS10835 and ROSELON_RS05875.
- L-Glutamate + H+ + L-3-Cyanoalanine -> H2O + CO2 + gamma-Glutamyl-3-aminopropiononitrile in the cytosol. gamma-glutamyltranspeptidase family protein (EC 2.3.2.2), encoded by ROSELON_RS03900 and ROSELON_RS01520.
- H2O + ala-L-Thr-L <-> L-Alanine + L-Threonine in the cytosol. methionyl aminopeptidase, encoded by ROSELON_RS04570 or ROSELON_RS17105 or ROSELON_RS15455 or ROSELON_RS05690.
- H2O + Ala-Gln <-> L-Alanine + L-Glutamine in the cytosol. aminopeptidase (EC 3.4.13.18), encoded by ROSELON_RS04570 or ROSELON_RS17105 or ROSELON_RS15455 or ROSELON_RS05690.
- H2O + ala-L-asp-L <-> L-Alanine + L-Aspartate in the cytosol. aminopeptidase (EC 3.4.13.18), encoded by ROSELON_RS04570 or ROSELON_RS17105 or ROSELON_RS15455 or ROSELON_RS05690.
- H2O + Ala-His <-> L-Alanine + L-Histidine in the cytosol. aminopeptidase (EC 3.4.13.18), encoded by ROSELON_RS04570 or ROSELON_RS17105 or ROSELON_RS15455 or ROSELON_RS05690.
- H2O + H+ + met-L-ala-L <-> L-Alanine + L-Methionine in the cytosol. methionyl aminopeptidase, encoded by ROSELON_RS04570 or ROSELON_RS17105 or ROSELON_RS15455 or ROSELON_RS05690.
- H2O + Gly-Met <-> Glycine + L-Methionine in the cytosol. aminopeptidase (EC 3.4.13.18), encoded by ROSELON_RS04570 or ROSELON_RS17105 or ROSELON_RS15455 or ROSELON_RS05690.
- H2O + Gly-Leu <-> Glycine + L-Leucine in the cytosol. Gly-Leu aminopeptidase (EC 3.4.11.2), encoded by ROSELON_RS04570 or ROSELON_RS17105 or ROSELON_RS15455 or ROSELON_RS05690.
- H2O + gly-asn-L <-> Glycine + L-Asparagine in the cytosol. methionyl aminopeptidase, encoded by ROSELON_RS04570 or ROSELON_RS17105 or ROSELON_RS15455 or ROSELON_RS05690.
- L-Glutamine + Chorismate -> Pyruvate + L-Glutamate + H+ + ABEE in the cytosol. para-aminobenzoate synthetase component II, no gene assigned.
- TPP + ALCTT <-> Pyruvate + 2-Hydroxyethyl-ThPP in the cytosol. 2-Acetolactate pyruvate-lyase (carboxylating) (EC 2.2.1.6), encoded by ROSELON_RS14580 and ROSELON_RS14565.
- 2-Oxobutyrate + 2-Hydroxyethyl-ThPP <-> TPP + 2-Aceto-2-hydroxybutanoate in the cytosol. (S)-2-Aceto-2-hydroxybutanoate pyruvate-lyase (carboxylating) (EC 2.2.1.6), encoded by ROSELON_RS14580 and ROSELON_RS14565.
- 2 Phosphatidylglycerol dioctadecanoyl <-> Glycerol + Stearoylcardiolipin (B. subtilis) in the cytosol. stearoyl-cardiolipin synthase, encoded by ROSELON_RS07735.
- 2 Diisoheptadecanoylphosphatidylglycerol <-> Glycerol + Isoheptadecanoylcardiolipin (B. subtilis) in the cytosol. isoheptadecanoyl-cardiolipin synthase, encoded by ROSELON_RS07735.
- 2 Dianteisoheptadecanoylphosphatidylglycerol <-> Glycerol + Anteisoheptadecanoylcardiolipin (B. subtilis) in the cytosol. anteisoheptadecanoyl-cardiolipin synthase, encoded by ROSELON_RS07735.
- 2 Phosphatidylglycerol ditetradecanoyl <-> Glycerol + Myristoylcardiolipin (B. subtilis) in the cytosol. myristoyl-cardiolipin synthase, encoded by ROSELON_RS07735.
- 2 Diisohexadecanoylphosphatidylglycerol <-> Glycerol + Isohexadecanoylcardiolipin (B. subtilis) in the cytosol. isohexadecanoyl-cardiolipin synthase, encoded by ROSELON_RS07735.
- 2 Diisopentadecanoylphosphatidylglycerol <-> Glycerol + Isopentadecanoylcardiolipin (B. subtilis) in the cytosol. isopentadecanoyl-cardiolipin synthase, encoded by ROSELON_RS07735.
- 2 Phosphatidylglycerol dihexadecanoyl <-> Glycerol + Palmitoylcardiolipin (B. subtilis) in the cytosol. palmitoyl-cardiolipin synthase, encoded by ROSELON_RS07735.
- 2 Diisotetradecanoylphosphatidylglycerol <-> Glycerol + Isotetradecanoylcardiolipin (B. subtilis) in the cytosol. isotetradecanoyl-cardiolipin synthase, encoded by ROSELON_RS07735.
- 2 Dianteisopentadecanoylphosphatidylglycerol <-> Glycerol + Anteisopentadecanoylcardiolipin (B. subtilis) in the cytosol. anteisopentadecanoyl-cardiolipin synthase, encoded by ROSELON_RS07735.
- Glycerol-3-phosphate + CDP-1,2-diisopentadecanoylglycerol <-> CMP + Diisopentadecanoylphosphatidylglycerophosphate in the cytosol. isopentadecanoyl-CDPdiacylglycerol:sn-glycerol-3-phosphate 3-phosphatidyltransferase (EC 2.7.8.5), encoded by ROSELON_RS03315 and ROSELON_RS02570.
- H2O + Diisopentadecanoylphosphatidylglycerophosphate -> Phosphate + H+ + Diisopentadecanoylphosphatidylglycerol in the cytosol. isopentadecanoyl-Phosphatidylglycerophosphate phosphohydrolase (EC 3.1.3.27), encoded by ROSELON_RS13450.
- H2O + NAD + Mg-Protoporphyrin IX 13-monomethyl ester <-> NADH + H+ + 13(1)-Hydroxy-Mg-protoporphyrin IX 13-monomethyl ester in the cytosol. rxn11940, encoded by ROSELON_RS10065 and ROSELON_RS01250.
- NAD + 13(1)-Hydroxy-Mg-protoporphyrin IX 13-monomethyl ester <-> NADH + H+ + 13(1)-Oxo-Mg-protoporphyrin IX 13-monomethyl ester in the cytosol. rxn11941, encoded by ROSELON_RS10065 and ROSELON_RS01250.
- NAD + 13(1)-Oxo-Mg-protoporphyrin IX 13-monomethyl ester <-> NADH + 2 H+ + Divinylprotochlorophyllide in the cytosol. rxn11942, encoded by ROSELON_RS10065 and ROSELON_RS01250.
- H2O + gly-pro-L -> Glycine + L-Proline in the cytosol. methionyl aminopeptidase, encoded by ROSELON_RS04570 or ROSELON_RS17105 or ROSELON_RS15455 or ROSELON_RS05690.
- ATP + CoA + fa4 -> PPi + AMP + fa4coa in the cytosol. FACOAL150(anteiso) (EC 6.2.1.3), encoded by ROSELON_RS01530 and ROSELON_RS03605 and ROSELON_RS03350 and ROSELON_RS16765 and ROSELON_RS00915 and ROSELON_RS02750.
- Glycerol-3-phosphate + fa4coa -> CoA + 1-anteisopentadecanoyl-sn-glycerol 3-phosphate in the cytosol. anteisopentadecanoyl-glycerol-3-phosphate O-acyltransferase (EC 2.3.1.15), encoded by ROSELON_RS03260 and ROSELON_RS11920.
- fa4coa + 1-anteisopentadecanoyl-sn-glycerol 3-phosphate -> CoA + H+ + 1,2-dianteisopentadecanoyl-sn-glycerol 3-phosphate in the cytosol. anteisopentadecanoyl-1-acylglycerol-3-phosphate O-acyltransferase (EC 2.3.1.51), encoded by ROSELON_RS12695.
- Glycerol-3-phosphate + CDP-1,2-dianteisopentadecanoylglycerol <-> CMP + Dianteisopentadecanoylphosphatidylglycerophosphate in the cytosol. anteisopentadecanoyl-CDPdiacylglycerol:sn-glycerol-3-phosphate 3-phosphatidyltransferase (EC 2.7.8.5), encoded by ROSELON_RS03315 and ROSELON_RS02570.
- H2O + Dianteisopentadecanoylphosphatidylglycerophosphate -> Phosphate + H+ + Dianteisopentadecanoylphosphatidylglycerol in the cytosol. anteisopentadecanoyl-Phosphatidylglycerophosphate phosphohydrolase (EC 3.1.3.27), encoded by ROSELON_RS13450.
- H+ + strcoa + 1-octadecanoyl-sn-glycerol 3-phosphate -> CoA + 1,2-dioctadecanoyl-sn-glycerol 3-phosphate in the cytosol. stearoyl-1-acylglycerol-3-phosphate O-acyltransferase (EC 2.3.1.51), encoded by ROSELON_RS12695.
- ATP + H2CO3 + AIR -> ADP + Phosphate + H+ + 5'-Phosphoribosyl-4-carboxy-5-aminoimidazole in the cytosol. NCAIR synthetase and NCAIR mutase, encoded by ROSELON_RS09280 and ROSELON_RS09275.
- NADH + H+ + 14-methyl-trans-pentadec-2-enoyl-ACP -> NAD + 14-methyl-pentadecanoyl-ACP in the cytosol. 14-methyl-trans-pentadec-2-enoyl-ACP:NAD+ oxidoreductase (A-specific) (EC 1.3.1.0), encoded by ROSELON_RS11370 and ROSELON_RS12495.
- Acetyl-CoA + Carboxybiotin-carboxyl-carrier protein -> Malonyl-CoA + Holo-[carboxylase] in the cytosol. Acetyl-CoA:carbon-dioxide ligase (ADP-forming) (EC 6.4.1.2), encoded by ROSELON_RS05370 and ROSELON_RS06840.
- NADH + H+ + 10-methyl-trans-undec-2-enoyl-ACP -> NAD + 10-methyl-undecanoyl-ACP in the cytosol. 10-methyl-trans-undec-2-enoyl-ACP:NAD+ oxidoreductase (A-specific) (EC 1.3.1.0), encoded by ROSELON_RS12495 and ROSELON_RS11370.
- Malonyl-acyl-carrierprotein- + 10-methyl-undecanoyl-ACP -> CO2 + ACP + 12-methyl-3-oxo-tridecanoyl-ACP in the cytosol. 10-methyl-undecanoyl-ACP:malonyl-[acyl-carrier-protein] C-acyltransferase (decarboxylating) (EC 2.3.1.0), encoded by ROSELON_RS09385 and ROSELON_RS11915 and ROSELON_RS11240.
- Isovaleryl-CoA + ACP -> CoA + H+ + isovaleryl-ACP in the cytosol. 3-methylbutanoyl-CoA:[acyl-carrier-protein] transferase (EC 2.3.1.0), no gene assigned.
- Malonyl-acyl-carrierprotein- + isovaleryl-ACP -> CO2 + ACP + 5-methyl-3-oxo-hexanoyl-ACP in the cytosol. 3-methylbutanoyl-ACP:malonyl-[acyl-carrier-protein] C-acyltransferase (decarboxylating) (EC 2.3.1.0), encoded by ROSELON_RS09385 and ROSELON_RS11915 and ROSELON_RS11240.
- 2-Methylbutyryl-CoA + ACP -> CoA + H+ + 2-methylbutyryl-ACP in the cytosol. 2-methylbutanoyl-CoA:[acyl-carrier-protein] transferase (EC 2.3.1.0), no gene assigned.
- Malonyl-acyl-carrierprotein- + 2-methylbutyryl-ACP -> CO2 + ACP + 4-methyl-3-oxo-hexanoyl-ACP in the cytosol. 4-methyl-3-oxo-hexanoyl-ACP:malonyl-[acyl-carrier-protein] C-acyltransferase (decarboxylating) (EC 2.3.1.0), encoded by ROSELON_RS09385 and ROSELON_RS11915 and ROSELON_RS11240.
- NADPH + H+ + 4-methyl-3-oxo-hexanoyl-ACP <-> NADP + 4-methyl-3-hydroxy-hexanoyl-ACP in the cytosol. 4-methyl-3-oxo-hexanoyl-ACP:NADP+ oxidoreductase (EC 1.1.1.0), encoded by ROSELON_RS11230 and ROSELON_RS10060 and ROSELON_RS13060 and ROSELON_RS15260.
- 4-methyl-3-hydroxy-hexanoyl-ACP -> H2O + 4-methyl-trans-hex-2-enoyl-ACP in the cytosol. 4-methyl-3-hydroxy-hexanoyl-ACP hydro-lyase (EC 4.2.1.0), no gene assigned.
- NADH + H+ + 4-methyl-trans-hex-2-enoyl-ACP -> NAD + 4-methyl-hexanoyl-ACP in the cytosol. 4-methyl-trans-hex-2-enoyl-ACP:NAD+ oxidoreductase (A-specific) (EC 1.3.1.0), encoded by ROSELON_RS12495 and ROSELON_RS11370.
- Malonyl-acyl-carrierprotein- + 4-methyl-hexanoyl-ACP -> CO2 + ACP + 6-methyl-3-oxo-octanoyl-ACP in the cytosol. 4-methyl-hexanoyl-ACP:malonyl-[acyl-carrier-protein] C-acyltransferase (decarboxylating) (EC 2.3.1.0), encoded by ROSELON_RS09385 and ROSELON_RS11915 and ROSELON_RS11240.
- NADPH + H+ + 6-methyl-3-oxo-octanoyl-ACP <-> NADP + 6-methyl-3-hydroxy-octanoyl-ACP in the cytosol. 6-methyl-3-oxo-octanoyl-ACP:NADP+ oxidoreductase (EC 1.1.1.0), encoded by ROSELON_RS11230 and ROSELON_RS13060 and ROSELON_RS15260 and ROSELON_RS10060.
- 6-methyl-3-hydroxy-octanoyl-ACP -> H2O + 6-methyl-trans-oct-2-enoyl-ACP in the cytosol. 6-methyl-3-hydroxy-octanoyl-ACP hydro-lyase (EC 4.2.1.0), no gene assigned.
- NADH + H+ + 6-methyl-trans-oct-2-enoyl-ACP -> NAD + 6-methyl-octanoyl-ACP in the cytosol. 6-methyl-trans-oct-2-enoyl-ACP:NAD+ oxidoreductase (A-specific) (EC 1.3.1.0), encoded by ROSELON_RS11370 and ROSELON_RS12495.
- Malonyl-acyl-carrierprotein- + 6-methyl-octanoyl-ACP -> CO2 + ACP + 8-methyl-3-oxo-decanoyl-ACP in the cytosol. 6-methyl-octanoyl-ACP:malonyl-[acyl-carrier-protein] C-acyltransferase (decarboxylating) (EC 2.3.1.0), encoded by ROSELON_RS09385 and ROSELON_RS11915 and ROSELON_RS11240.
- NADPH + H+ + 8-methyl-3-oxo-decanoyl-ACP <-> NADP + 8-methyl-3-hydroxy-decanoyl-ACP in the cytosol. 8-methyl-3-oxo-decanoyl-ACP:NADP+ oxidoreductase (EC 1.1.1.0), encoded by ROSELON_RS11230 and ROSELON_RS13060 and ROSELON_RS15260 and ROSELON_RS10060.
- 8-methyl-3-hydroxy-decanoyl-ACP -> H2O + 8-methyl-trans-dec-2-enoyl-ACP in the cytosol. 8-methyl-3-hydroxy-decanoyl-ACP hydro-lyase (EC 4.2.1.0), no gene assigned.
- NADH + H+ + 8-methyl-trans-dec-2-enoyl-ACP -> NAD + 8-methyl-decanoyl-ACP in the cytosol. 8-methyl-trans-dec-2-enoyl-ACP:NAD+ oxidoreductase (A-specific) (EC 1.3.1.0), encoded by ROSELON_RS12495 and ROSELON_RS11370.
- Malonyl-acyl-carrierprotein- + 8-methyl-decanoyl-ACP -> CO2 + ACP + 10-methyl-3-oxo-dodecanoyl-ACP in the cytosol. 8-methyl-decanoyl-ACP:malonyl-[acyl-carrier-protein] C-acyltransferase (decarboxylating) (EC 2.3.1.0), encoded by ROSELON_RS09385 and ROSELON_RS11915 and ROSELON_RS11240.
- NADPH + H+ + 10-methyl-3-oxo-dodecanoyl-ACP <-> NADP + 10-methyl-3-hydroxy-dodecanoyl-ACP in the cytosol. 10-methyl-3-oxo-dodecanoyl-ACP:NADP+ oxidoreductase (EC 1.1.1.0), encoded by ROSELON_RS10060 and ROSELON_RS13060 and ROSELON_RS11230 and ROSELON_RS15260.
- 10-methyl-3-hydroxy-dodecanoyl-ACP -> H2O + 10-methyl-trans-dodec-2-enoyl-ACP in the cytosol. 10-methyl-3-hydroxy-dodecanoyl-ACP hydro-lyase (EC 4.2.1.0), no gene assigned.
- NADH + H+ + 10-methyl-trans-dodec-2-enoyl-ACP -> NAD + 10-methyl-dodecanoyl-ACP in the cytosol. 10-methyl-trans-dodec-2-enoyl-ACP:NAD+ oxidoreductase (A-specific) (EC 1.3.1.0), encoded by ROSELON_RS11370 and ROSELON_RS12495.
- Malonyl-acyl-carrierprotein- + 10-methyl-dodecanoyl-ACP -> CO2 + ACP + 12-methyl-3-oxo-tetra-decanoyl-ACP in the cytosol. 10-methyl-dodecanoyl-ACP:malonyl-[acyl-carrier-protein] C-acyltransferase (decarboxylating) (EC 2.3.1.0), encoded by ROSELON_RS09385 and ROSELON_RS11915 and ROSELON_RS11240.
- NADPH + H+ + 12-methyl-3-oxo-tetra-decanoyl-ACP <-> NADP + 12-methyl-3-hydroxy-tetra-decanoyl-ACP in the cytosol. 12-methyl-3-oxo-tetra-decanoyl-ACP:NADP+ oxidoreductase (EC 1.1.1.0), encoded by ROSELON_RS11230 and ROSELON_RS10060 and ROSELON_RS13060 and ROSELON_RS15260.
- 12-methyl-3-hydroxy-tetra-decanoyl-ACP -> H2O + 12-methyl-trans-tetra-dec-2-enoyl-ACP in the cytosol. 12-methyl-3-hydroxy-tetra-decanoyl-ACP hydro-lyase (EC 4.2.1.0), no gene assigned.
- NADH + H+ + 12-methyl-trans-tetra-dec-2-enoyl-ACP -> NAD + 12-methyl-tetra-decanoyl-ACP in the cytosol. 12-methyl-trans-tetra-dec-2-enoyl-ACP:NAD+ oxidoreductase (A-specific) (EC 1.3.1.0), encoded by ROSELON_RS11370 and ROSELON_RS12495.
- Malonyl-acyl-carrierprotein- + 12-methyl-tetra-decanoyl-ACP -> CO2 + ACP + 14-methyl-3-oxo-hexa-decanoyl-ACP in the cytosol. 12-methyl-tetra-decanoyl-ACP:malonyl-[acyl-carrier-protein] C-acyltransferase (decarboxylating) (EC 2.3.1.0), encoded by ROSELON_RS09385 and ROSELON_RS11915 and ROSELON_RS11240.
- NADPH + H+ + 14-methyl-3-oxo-hexa-decanoyl-ACP <-> NADP + 14-methyl-3-hydroxy-hexa-decanoyl-ACP in the cytosol. 14-methyl-3-oxo-hexa-decanoyl-ACP:NADP+ oxidoreductase (EC 1.1.1.0), encoded by ROSELON_RS11230 and ROSELON_RS13060 and ROSELON_RS15260 and ROSELON_RS10060.
- 14-methyl-3-hydroxy-hexa-decanoyl-ACP -> H2O + 14-methyl-trans-hexa-dec-2-enoyl-ACP in the cytosol. 14-methyl-3-hydroxy-hexa-decanoyl-ACP hydro-lyase (EC 4.2.1.0), no gene assigned.
- NADH + H+ + 14-methyl-trans-hexa-dec-2-enoyl-ACP -> NAD + 14-methyl-hexa-decanoyl-ACP in the cytosol. 14-methyl-trans-hexa-dec-2-enoyl-ACP:NAD+ oxidoreductase (A-specific) (EC 1.3.1.0), encoded by ROSELON_RS11370 and ROSELON_RS12495.
- CoA + 2 H+ + 14-methyl-hexa-decanoyl-ACP -> fa12coa + ACP in the cytosol. 14-methyl-hexa-decanoyl-ACP:[acyl-carrier-protein] transferase (EC 2.3.1.0), no gene assigned.
- fa12coa + 1-anteisoheptadecanoyl-sn-glycerol 3-phosphate -> CoA + H+ + 1,2-dianteisoheptadecanoyl-sn-glycerol 3-phosphate in the cytosol. anteisoheptadecanoyl-1-acylglycerol-3-phosphate O-acyltransferase (EC 2.3.1.51), encoded by ROSELON_RS12695.
- CTP + 1,2-dianteisoheptadecanoyl-sn-glycerol 3-phosphate -> PPi + H+ + CDP-1,2-dianteisoheptadecanoylglycerol in the cytosol. anteisoheptadecanoyl-phosphatidate cytidylyltransferase (EC 2.7.7.41), no gene assigned.
- Glycerol-3-phosphate + CDP-1,2-dianteisoheptadecanoylglycerol <-> CMP + Dianteisoheptadecanoylphosphatidylglycerophosphate in the cytosol. anteisoheptadecanoyl-CDPdiacylglycerol:sn-glycerol-3-phosphate 3-phosphatidyltransferase (EC 2.7.8.5), encoded by ROSELON_RS03315 and ROSELON_RS02570.
- H2O + Dianteisoheptadecanoylphosphatidylglycerophosphate -> Phosphate + H+ + Dianteisoheptadecanoylphosphatidylglycerol in the cytosol. anteisoheptadecanoyl-Phosphatidylglycerophosphate phosphohydrolase (EC 3.1.3.27), encoded by ROSELON_RS13450.
- L-Serine + CDP-1,2-dianteisoheptadecanoylglycerol -> CMP + 2 H+ + Dianteisoheptadecanoylphosphatidylserine in the cytosol. anteisoheptadecanoyl-CDPdiacylglycerol-serine O-phosphatidyltransferase (EC 2.7.8.8), no gene assigned.
- 2 H+ + Dianteisoheptadecanoylphosphatidylserine -> CO2 + Dianteisoheptadecanoylphosphatidylethanolamine in the cytosol. anteisoheptadecanoyl-phosphatidylserine decarboxylase (EC 4.1.1.65), no gene assigned.
- Glycerol-3-phosphate + fa12coa -> CoA + 1-anteisoheptadecanoyl-sn-glycerol 3-phosphate in the cytosol. anteisoheptadecanoyl-glycerol-3-phosphate O-acyltransferase (EC 2.3.1.15), encoded by ROSELON_RS11920 and ROSELON_RS03260.